One subsystem of AGORA2 Escherichia coli KTE31, a genome-scale metabolic model of Escherichia coli KTE31, version 2.01: 9 reactions and 11 genes.

1. 4-hydroxy-tetrahydrodipicolinate synthase
   L-Aspartate 4-semialdehyde + Pyruvate <=> 4-hydroxy-tetrahydrodipicolinate + Water + proton  (cytosol)
   Genes: 1169349.3.3034.peg or 1169349.3.4099.peg

2. 4-hydroxy-tetrahydrodipicolinate reductase
   4-hydroxy-tetrahydrodipicolinate + proton + Nicotinamide adenine dinucleotide - reduced <=> Water + Nicotinamide adenine dinucleotide + 2,3,4,5-Tetrahydrodipicolinate  (cytosol)
   Genes: 1169349.3.630.peg

3. tetrahydrodipicolinate succinylase, EC 2.3.1.117
   Water + Succinyl-CoA + 2,3,4,5-Tetrahydrodipicolinate => Coenzyme A + N-Succinyl-2-L-amino-6-oxoheptanedioate  (cytosol)
   Genes: 1169349.3.766.peg

4. succinyldiaminopimelate transaminase, EC 2.6.1.17
   2-Oxoglutarate + N-Succinyl-LL-2,6-diaminoheptanedioate <=> L-glutamate + N-Succinyl-2-L-amino-6-oxoheptanedioate  (cytosol)
   Genes: 1169349.3.362_8.peg

5. N-acetyl-L,L-diaminopimelate deacetylase, EC 3.5.1.47
   Water + N6-Acetyl-LL-2,6-diaminoheptanedioate <=> LL-2,6-Diaminoheptanedioate + Acetate  (cytosol)
   Genes: 1169349.3.39_17.peg

6. diaminopimelate epimerase, EC 5.1.1.7
   LL-2,6-Diaminoheptanedioate <=> meso-2,6-Diaminoheptanedioate  (cytosol)
   Genes: WES_RS20495

7. diaminopimelate decarboxylase, EC 4.1.1.20
   meso-2,6-Diaminoheptanedioate + proton => Carbon dioxide + L-lysine  (cytosol)
   Genes: 1169349.3.2751_21.peg or 1169349.3.52_22.peg

8. Lysine 2,3-aminomutase (EC 5.4.3.2)
   L-lysine <=> (3S)-3,6-Diaminohexanoate  (cytosol)
   Genes: WES_RS02100

9. succinyl-diaminopimelate desuccinylase, EC 3.5.1.18
   Water + N-Succinyl-LL-2,6-diaminoheptanedioate => LL-2,6-Diaminoheptanedioate + Succinate  (cytosol)
   Genes: 1169349.3.3026.peg

Genes: 1169349.3.630.peg, 1169349.3.3034.peg, 1169349.3.4099.peg, 1169349.3.39_17.peg, 1169349.3.2751_21.peg, 1169349.3.52_22.peg, WES_RS20495, WES_RS02100, 1169349.3.3026.peg, 1169349.3.362_8.peg, 1169349.3.766.peg

Subsystem: Lysine metabolism